Exchange and demand reactions in Dialister micraerophilus UPII 345-E
Subsystem of 910314.3 (emmamglass/ProbioticsAndWomensHealth), a genome-scale metabolic model of Dialister micraerophilus UPII 345-E. It holds 52 reactions.

Boundary reactions, extracellular, both ways: Nitrate; K+; L-Glutamate; Malonate; L-Phenylalanine; Phosphate; L-Leucine; Thiamin; Ca2+; Riboflavin; Na+; Fe2+; Pyridoxol; Folate; Citrulline; L-Tryptophan; Oxaloacetate; L-Valine; L-Histidine; Cl-; 3-Oxalomalate; L-Proline; Mn2+; Co2+; Trithionate; Tetrathionate; Nicotinamide; BIOT; D-Fructose; L-Cysteine; L-Threonine; Mg; L-Tyrosine; L-Methionine; PAN; H2O; H+; Nitrite; Menaquinol 8; methymenaquinol 7; Sulfite; L-Alanine; L-Arginine; L-Asparagine; L-Aspartate; L-Glutamine; Glycine; L-Isoleucine; L-Lysine; L-Serine; D-Glucose.
Boundary reactions, cytosol, leaves the system: Biomass.